Pathway: Metabolic pathways - Streptococcus pyogenes MGAS1882 (serotype M59) (part 2 of 3)
KEGG pathway stx01100
Organism: Streptococcus pyogenes MGAS1882 (serotype M59) (Prokaryotes > Bacteria > Bacilli > Streptococcus)
The steps and any description are KEGG's general ones. This genome's genes are matched to them by orthology.
Only part of this genome's gene assignments is listed here.

Deoxyribonucleotide biosynthesis, ADP/GDP/CDP/UDP => dATP/dGTP/dCTP/dUTP (module M00053, partly present)
(6) dCDP <=> dCTP. Reaction R02326.
(7) New starting compound: UDP <=> dUDP. dUDP + Thioredoxin disulfide + H2O <=> Thioredoxin + UDP (R02018, EC 1.17.4.1). Catalysed by ribonucleoside-diphosphate reductase alpha chain: nrdE, nrdA; ribonucleoside-diphosphate reductase beta chain: nrdF.1, nrdF.2.
(8) dUDP <=> dUTP. Reaction R02331.

C5 isoprenoid biosynthesis, mevalonate pathway (module M00095, partly present)
(1) Acetyl-CoA <=> Acetoacetyl-CoA. Reaction R00238.
(2) Acetoacetyl-CoA + Acetyl-CoA <=> (S)-3-Hydroxy-3-methylglutaryl-CoA. (S)-3-Hydroxy-3-methylglutaryl-CoA + CoA <=> Acetyl-CoA + H2O + Acetoacetyl-CoA (R01978, EC 2.3.3.10). Catalysed by hydroxymethylglutaryl-CoA synthase: mvaS2 (MGAS1882_0708).
(3) (S)-3-Hydroxy-3-methylglutaryl-CoA <=> (R)-Mevalonate. Reaction R02082.
(4) (R)-Mevalonate <=> (R)-5-Phosphomevalonate. ATP + (R)-Mevalonate <=> ADP + (R)-5-Phosphomevalonate (R02245, EC 2.7.1.36). Catalysed by mevalonate kinase: mvaK1 (MGAS1882_0703).
(5) (R)-5-Phosphomevalonate <=> (R)-5-Diphosphomevalonate. ATP + (R)-5-Phosphomevalonate <=> ADP + (R)-5-Diphosphomevalonate (R03245, EC 2.7.4.2). Catalysed by phosphomevalonate kinase: mvaK2 (MGAS1882_0705).
(6) (R)-5-Diphosphomevalonate <=> Isopentenyl diphosphate. ATP + (R)-5-Diphosphomevalonate <=> ADP + Orthophosphate + Isopentenyl diphosphate + CO2 (R01121, EC 4.1.1.33). Catalysed by diphosphomevalonate decarboxylase: mvaD (MGAS1882_0704).
(7) Isopentenyl diphosphate <=> Dimethylallyl diphosphate. Reaction R01123.

Semi-phosphorylative Entner-Doudoroff pathway, gluconate => glycerate-3P (module M00308, partly present)
(1) D-Gluconic acid <=> 2-Dehydro-3-deoxy-D-gluconate. Reaction R01538.
(2) 2-Dehydro-3-deoxy-D-gluconate <=> 2-Dehydro-3-deoxy-6-phospho-D-gluconate. ATP + 2-Dehydro-3-deoxy-D-gluconate <=> ADP + 2-Dehydro-3-deoxy-6-phospho-D-gluconate (R01541, EC 2.7.1.45). Catalysed by 2-dehydro-3-deoxygluconokinase: kdgK (MGAS1882_0550).
(3) 2-Dehydro-3-deoxy-6-phospho-D-gluconate <=> D-Glyceraldehyde 3-phosphate + Pyruvate (R05605, EC 4.1.2.14). Catalysed by 2-dehydro-3-deoxyphosphogluconate aldolase / (4S)-4-hydroxy-2-oxoglutarate aldolase: kdgA (MGAS1882_0551).
(4) D-Glyceraldehyde 3-phosphate <=> 3-Phospho-D-glyceroyl phosphate. Reaction R01061 (plr), as in step 6 of module M00001.
(5) 3-Phospho-D-glyceroyl phosphate <=> 3-Phospho-D-glycerate. Reaction R01512 (pgk), as in step 7 of module M00001.

Pyrimidine deoxyribonucleotide biosynthesis, UDP => dTTP (module M00938, partly present)
(1) UDP <=> dUDP. Reaction R02018 (nrdE, nrdA, nrdF.1, nrdF.2), as in step 7 of module M00053.
(2) dUDP <=> dUTP. Reaction R02331.
(3) dUTP <=> dUMP. dUTP + H2O <=> dUMP + Diphosphate (R02100, EC 3.6.1.23). Catalysed by dUTP diphosphatase: dut (MGAS1882_0226).
(4) dUMP <=> dTMP. dUMP + 5,10-Methylenetetrahydrofolate <=> Dihydrofolate + dTMP (R02101, EC 2.1.1.45). Catalysed by thymidylate synthase: thyA (MGAS1882_0709).
(5) dTMP <=> dTDP. ATP + dTMP <=> ADP + dTDP (R02094, EC 2.7.4.9). Catalysed by dTMP kinase: tmk (MGAS1882_0356).
(6) dTDP <=> dTTP. Reaction R02093.

Adenine ribonucleotide biosynthesis, IMP => ADP,ATP (module M00049, partly present)
(1) IMP <=> N6-(1,2-Dicarboxyethyl)-AMP. GTP + IMP + L-Aspartate <=> GDP + Orthophosphate + N6-(1,2-Dicarboxyethyl)-AMP (R01135, EC 6.3.4.4). Catalysed by adenylosuccinate synthase: purA (MGAS1882_0172).
(2) N6-(1,2-Dicarboxyethyl)-AMP <=> AMP. N6-(1,2-Dicarboxyethyl)-AMP <=> Fumarate + AMP (R01083, EC 4.3.2.2). Catalysed by adenylosuccinate lyase: purB.
(3) AMP <=> ADP. ATP + AMP <=> 2 ADP (R00127, EC 2.7.4.3). Catalysed by adenylate kinase: adk (MGAS1882_0085).
(4) ADP <=> ATP. Reaction R00331.

Pyrimidine ribonucleotide biosynthesis, UMP => UDP/UTP,CDP/CTP (module M00052, partly present)
(1) UMP <=> UDP. ATP + UMP <=> ADP + UDP (R00158, EC 2.7.4.22). Catalysed by uridylate kinase: pyrH (MGAS1882_0406).
(2) UDP <=> UTP. Reaction R00156.
(3) UTP <=> CTP. ATP + UTP + Ammonia <=> ADP + Orthophosphate + CTP (R00571, EC 6.3.4.2). Catalysed by CTP synthase: pyrG (MGAS1882_1515). Alternatively: ATP + UTP + L-Glutamine + H2O <=> ADP + Orthophosphate + CTP + L-Glutamate (R00573, EC 6.3.4.2). Catalysed by CTP synthase: pyrG.
(4) CTP <=> CDP. Reaction R00570.

NAD biosynthesis, aspartate => quinolinate => NAD (module M00115, partly present)
(1) L-Aspartate <=> Iminoaspartate. Reaction R00481 or R07410 or R07407.
(2) Iminoaspartate <=> Quinolinate. Reaction R04292.
(3) Quinolinate <=> Nicotinate D-ribonucleotide. Nicotinate D-ribonucleotide + Diphosphate + CO2 <=> Quinolinate + 5-Phospho-alpha-D-ribose 1-diphosphate (R03348, EC 2.4.2.19). Catalysed by nicotinate-nucleotide pyrophosphorylase (carboxylating): nadC (MGAS1882_0204).
(4) Nicotinate D-ribonucleotide <=> Deamino-NAD+. ATP + Nicotinate D-ribonucleotide <=> Diphosphate + Deamino-NAD+ (R03005, EC 2.7.7.18). Catalysed by nicotinate-nucleotide adenylyltransferase: nadD (MGAS1882_0291).
(5) Deamino-NAD+ <=> NAD+. ATP + Deamino-NAD+ + Ammonia <=> AMP + Diphosphate + NAD+ (R00189, EC 6.3.1.5). Catalysed by NAD+ synthase: nadE (MGAS1882_1314).

Ornithine-ammonia cycle (module M00978, partly present)
(1) Ammonia <=> L-Glutamine. ATP + L-Glutamate + Ammonia <=> ADP + Orthophosphate + L-Glutamine (R00253, EC 6.3.1.2). Catalysed by glutamine synthetase: glnA (MGAS1882_1503).
(2) L-Glutamine <=> Carbamoyl phosphate. Reaction R00575 (carB, carA), as in step 1 of module M00051.
(3) Carbamoyl phosphate <=> L-Citrulline. Carbamoyl phosphate + L-Ornithine <=> Orthophosphate + L-Citrulline (R01398, EC 2.1.3.3). Catalysed by ornithine carbamoyltransferase: arcB (MGAS1882_1216).
(4) L-Citrulline <=> N-(L-Arginino)succinate. Reaction R01954.
(5) N-(L-Arginino)succinate <=> L-Arginine. Reaction R01086.
(6) L-Arginine <=> CO2 + Ammonia. Reaction R13308.

Glycogen degradation, glycogen => glucose-6P (module M00855, partly present)
(1) Starch <=> D-Glucose 1-phosphate. Starch + Orthophosphate <=> Amylose + D-Glucose 1-phosphate (R02111, EC 2.4.1.1). Catalysed by glycogen phosphorylase: glgP (MGAS1882_0995); 4-alpha-glucanotransferase: malQ (MGAS1882_0996).
(2) D-Glucose 1-phosphate <=> D-Glucose 6-phosphate (R08639, EC 5.4.2.2). Catalysed by phosphoglucomutase: pgm, MGAS1882_1180.

Further reactions
* Acetaldehyde <=> Acetyl-CoA. Acetaldehyde + CoA + NAD+ <=> Acetyl-CoA + NADH + H+ (R00228, EC 1.2.1.10). Catalysed by acetaldehyde dehydrogenase / alcohol dehydrogenase: adh2 (MGAS1882_0060).
* Phosphoenolpyruvate <=> Oxaloacetate. Orthophosphate + Oxaloacetate <=> H2O + Phosphoenolpyruvate + CO2 (R00345, EC 4.1.1.31). Catalysed by phosphoenolpyruvate carboxylase: ppc (MGAS1882_0528).
* D-Erythrose 4-phosphate + Glycerone phosphate <=> Sedoheptulose 1,7-bisphosphate. Sedoheptulose 1,7-bisphosphate <=> Glycerone phosphate + D-Erythrose 4-phosphate (R01829, EC 4.1.2.13). Catalysed by fructose-bisphosphate aldolase, class II: fba.
* 5'-Methylthioadenosine <=> 5-Methylthio-D-ribose. 5'-Methylthioadenosine + H2O <=> Adenine + 5-Methylthio-D-ribose (R01401, EC 3.2.2.9). Catalysed by adenosylhomocysteine nucleosidase: pfs (MGAS1882_0395).
* 3-Methyl-2-oxobutanoic acid <=> L-Valine. L-Valine + 2-Oxoglutarate <=> 3-Methyl-2-oxobutanoic acid + L-Glutamate (R01214, EC 2.6.1.42). Catalysed by branched-chain amino acid aminotransferase: bcaT (MGAS1882_0735).
* (S)-3-Methyl-2-oxopentanoic acid <=> L-Isoleucine. L-Isoleucine + 2-Oxoglutarate <=> (S)-3-Methyl-2-oxopentanoic acid + L-Glutamate (R02199, EC 2.6.1.42). Catalysed by branched-chain amino acid aminotransferase: bcaT.
* D-Glycerate <=> 2-Phospho-D-glycerate. D-Glycerate + ATP <=> 2-Phospho-D-glycerate + ADP (R08572, EC 2.7.1.165). Catalysed by glycerate 2-kinase: glxK (MGAS1882_1531).
* alpha-D-Glucose 6-phosphate <=> beta-D-Glucose 6-phosphate (R02739, EC 5.3.1.9). Catalysed by glucose-6-phosphate isomerase: pgi.
* L-Glutamate <=> L-Glutamyl-tRNA(Glu). tRNA(Glu) + L-Glutamate + ATP <=> L-Glutamyl-tRNA(Glu) + Diphosphate + AMP (R05578, EC 6.1.1.24). Catalysed by nondiscriminating glutamyl-tRNA synthetase: gltX (MGAS1882_0230).
* Glycine <=> Ammonia. Glycine + Tetrahydrofolate + NAD+ <=> 5,10-Methylenetetrahydrofolate + Ammonia + CO2 + NADH + H+ (R01221, EC 1.4.1.27). Catalysed by dihydrolipoyl dehydrogenase: acoL (MGAS1882_0778).
* Malonyl-[acp] methyl ester <=> 3-Ketoglutaryl-[acp] methyl ester. Malonyl-[acp] methyl ester + Malonyl-[acyl-carrier protein] <=> 3-Ketoglutaryl-[acp] methyl ester + CO2 + Acyl-carrier protein (R10115, EC 2.3.1.179). Catalysed by 3-oxoacyl-[acyl-carrier-protein] synthase II: fabF.
* 3-Hydroxyglutaryl-[acp] methyl ester <=> Enoylglutaryl-[acp] methyl ester. 3-Hydroxyglutaryl-[acp] methyl ester <=> Enoylglutaryl-[acp] methyl ester + H2O (R10117, EC 4.2.1.59). Catalysed by 3-hydroxyacyl-[acyl-carrier-protein] dehydratase: fabZ.
* Glutaryl-[acp] methyl ester <=> 3-Ketopimeloyl-[acp] methyl ester. Glutaryl-[acp] methyl ester + Malonyl-[acyl-carrier protein] <=> 3-Ketopimeloyl-[acp] methyl ester + CO2 + Acyl-carrier protein (R10119, EC 2.3.1.179). Catalysed by 3-oxoacyl-[acyl-carrier-protein] synthase II: fabF.
* 3-Hydroxypimeloyl-[acp] methyl ester <=> Enoylpimeloyl-[acp] methyl ester. 3-Hydroxypimeloyl-[acp] methyl ester <=> Enoylpimeloyl-[acp] methyl ester + H2O (R10121, EC 4.2.1.59). Catalysed by 3-hydroxyacyl-[acyl-carrier-protein] dehydratase: fabZ.
* Uridine <=> alpha-D-Ribose 1-phosphate. Uridine + Orthophosphate <=> Uracil + alpha-D-Ribose 1-phosphate (R01876, EC 2.4.2.3). Catalysed by uridine phosphorylase: udp.2 (MGAS1882_1495).
* Guanosine <=> alpha-D-Ribose 1-phosphate. Guanosine + Orthophosphate <=> Guanine + alpha-D-Ribose 1-phosphate (R02147, EC 2.4.2.1). Catalysed by purine-nucleoside phosphorylase: punA (MGAS1882_0719); purine-nucleoside phosphorylase: deoD (MGAS1882_0720).
* Riboflavin <=> FMN. ATP + Riboflavin <=> ADP + FMN (R00549, EC 2.7.1.26). Catalysed by riboflavin kinase / FMN adenylyltransferase: ribF (MGAS1882_0952).
* FMN <=> FAD. ATP + FMN <=> Diphosphate + FAD (R00161, EC 2.7.7.2). Catalysed by riboflavin kinase / FMN adenylyltransferase: ribF.
* Adenylyl-[sulfur-carrier protein] <=> Thiocarboxy-[sulfur-carrier protein]. [Enzyme]-S-sulfanylcysteine + Adenylyl-[sulfur-carrier protein] + Reduced acceptor <=> AMP + Thiocarboxy-[sulfur-carrier protein] + [Enzyme]-cysteine + Acceptor (R07461, EC 2.8.1.4). Catalysed by tRNA uracil 4-sulfurtransferase: thiL (MGAS1882_0655).
* UDP-glucose <=> UDP-glucuronate. UDP-glucose + H2O + 2 NAD+ <=> UDP-glucuronate + 2 NADH + 2 H+ (R00286, EC 1.1.1.22). Catalysed by UDPglucose 6-dehydrogenase: MGAS1882_0475, hasB (MGAS1882_1775).
* L-Leucine <=> 4-Methyl-2-oxopentanoate. L-Leucine + 2-Oxoglutarate <=> 4-Methyl-2-oxopentanoate + L-Glutamate (R01090, EC 2.6.1.42). Catalysed by branched-chain amino acid aminotransferase: bcaT.
* Enzyme N6-(dihydrolipoyl)lysine <=> Enzyme N6-(lipoyl)lysine. Enzyme N6-(dihydrolipoyl)lysine + NAD+ <=> Enzyme N6-(lipoyl)lysine + NADH + H+ (R07618, EC 1.8.1.4). Catalysed by dihydrolipoyl dehydrogenase: acoL.
* D-Fructose 6-phosphate <=> D-Mannose 6-phosphate. D-Mannose 6-phosphate <=> D-Fructose 6-phosphate (R00772, EC 5.3.1.8). Catalysed by mannose-6-phosphate isomerase: manA (MGAS1882_1442).
* Pyruvate <=> L-Alanine. L-Alanine + 2-Oxoglutarate <=> Pyruvate + L-Glutamate (R00258, EC 2.6.1.2). Catalysed by alanine-synthesizing transaminase: MGAS1882_1420.
* Anthraniloyl-CoA <=> 2-Methylquinolin-4-ol. Anthraniloyl-CoA + 2 Malonyl-CoA <=> 2-Methylquinolin-4-ol + 3 CO2 + 3 CoA (R12049, EC 2.3.1.-). Catalysed by acyl carrier protein: acp (MGAS1882_0042), acpP (MGAS1882_1400).
* 2-Dehydropantoate <=> (R)-Pantoate. (R)-Pantoate + NADP+ <=> 2-Dehydropantoate + NADPH + H+ (R02472, EC 1.1.1.169). Catalysed by 2-dehydropantoate 2-reductase: apbA (MGAS1882_0682).
* D-Glyceraldehyde 3-phosphate <=> 3-Phospho-D-glycerate. D-Glyceraldehyde 3-phosphate + NADP+ + H2O <=> 3-Phospho-D-glycerate + NADPH + H+ (R01058, EC 1.2.1.9). Catalysed by glyceraldehyde-3-phosphate dehydrogenase (NADP+): gapN (MGAS1882_1054).
* Inosine <=> Hypoxanthine. Inosine + Orthophosphate <=> Hypoxanthine + alpha-D-Ribose 1-phosphate (R01863, EC 2.4.2.1). Catalysed by purine-nucleoside phosphorylase: punA; purine-nucleoside phosphorylase: deoD.
* Thiamin monophosphate <=> Thiamine. Thiamin monophosphate + H2O <=> Thiamine + Orthophosphate (R02135, EC 3.1.3.100). Catalysed by ribosome biogenesis GTPase / thiamine phosphate phosphatase: engC (MGAS1882_0250).
* Thiamine <=> Thiamin diphosphate. ATP + Thiamine <=> AMP + Thiamin diphosphate (R00619, EC 2.7.6.2). Catalysed by thiamine pyrophosphokinase: tpk (MGAS1882_0252).
* Coenzyme F420-0 <=> Coenzyme F420-1. Coenzyme F420-0 + GTP + L-Glutamate <=> Coenzyme F420-1 + GDP + Orthophosphate (R09399, EC 6.3.2.31). Catalysed by coenzyme F420-0:L-glutamate ligase / coenzyme F420-1:gamma-L-glutamate ligase: MGAS1882_0469.
* Coenzyme F420-1 <=> Coenzyme F420. Coenzyme F420-1 + GTP + L-Glutamate <=> Coenzyme F420 + GDP + Orthophosphate (R09400, EC 6.3.2.34). Catalysed by coenzyme F420-0:L-glutamate ligase / coenzyme F420-1:gamma-L-glutamate ligase: MGAS1882_0469.
* S-Adenosyl-L-homocysteine <=> S-Ribosyl-L-homocysteine. S-Adenosyl-L-homocysteine + H2O <=> S-Ribosyl-L-homocysteine + Adenine (R00194, EC 3.2.2.9). Catalysed by adenosylhomocysteine nucleosidase: pfs.
* S-Ribosyl-L-homocysteine <=> L-Homocysteine. S-Ribosyl-L-homocysteine <=> (S)-4,5-Dihydroxypentane-2,3-dione + L-Homocysteine (R01291, EC 4.4.1.21). Catalysed by S-ribosylhomocysteine lyase: luxS (MGAS1882_1306).
* Chorismate <=> Anthranilate. Chorismate + Ammonia <=> Anthranilate + Pyruvate + H2O (R00985, EC 4.1.3.27). Catalysed by anthranilate synthase component II: trpG (MGAS1882_1601).
* Chorismate <=> Anthranilate. Chorismate + L-Glutamine <=> Anthranilate + Pyruvate + L-Glutamate (R00986, EC 4.1.3.27). Catalysed by anthranilate synthase component II: trpG.
* (GalNAc)2 (GlcA)1 (S)1 <=> DWA-2. G13043 + H2O <=> DWA-2 + N-Acetylgalactosamine (R07824, EC 3.2.1.35). Catalysed by hyaluronoglucosaminidase: MGAS1882_1115.
* Acetoacetate <=> (R)-3-Hydroxybutanoate. (R)-3-Hydroxybutanoate + NAD+ <=> Acetoacetate + NADH + H+ (R01361, EC 1.1.1.30). Catalysed by 3-hydroxybutyrate dehydrogenase: MGAS1882_1304.
* L-Serine <=> Pyruvate. L-Serine <=> Pyruvate + Ammonia (R00220, EC 4.3.1.17). Catalysed by L-serine dehydratase: sdhB (MGAS1882_1764), sdhA (MGAS1882_1765).
* Decaprenol phosphate + UDP-N-acetyl-D-glucosamine <=> GlcNAc-pyrophosphoryldecaprenol. UDP-N-acetyl-D-glucosamine + Decaprenol phosphate <=> UMP + GlcNAc-pyrophosphoryldecaprenol (R12075, EC 2.7.8.35). Catalysed by UDP-GlcNAc:undecaprenyl-phosphate/decaprenyl-phosphate GlcNAc-1-phosphate transferase: rfe (MGAS1882_0266).
* 1D-myo-Inositol 3-phosphate <=> myo-Inositol. 1D-myo-Inositol 3-phosphate + H2O <=> myo-Inositol + Orthophosphate (R01187, EC 3.1.3.25). Catalysed by myo-inositol-1(or 4)-monophosphatase: MGAS1882_0949.
* Dihydrolipoylprotein <=> Lipoylprotein. Dihydrolipoylprotein + NAD+ <=> Lipoylprotein + NADH + H+ (R03815, EC 1.8.1.4). Catalysed by dihydrolipoyl dehydrogenase: acoL.
* 1-Acyl-sn-glycerol 3-phosphate <=> Phosphatidate. Phosphatidate + CoA <=> 1-Acyl-sn-glycerol 3-phosphate + Acyl-CoA (R02241, EC 2.3.1.51). Catalysed by 1-acyl-sn-glycerol-3-phosphate acyltransferase: plsC (MGAS1882_1083).
* (S)-1-Pyrroline-5-carboxylate <=> L-Proline. L-Proline + NAD+ <=> (S)-1-Pyrroline-5-carboxylate + NADH + H+ (R01248, EC 1.5.1.2). Catalysed by pyrroline-5-carboxylate reductase: proC.
* Phosphatidate <=> CDP-diacylglycerol. CTP + Phosphatidate <=> Diphosphate + CDP-diacylglycerol (R01799, EC 2.7.7.41). Catalysed by phosphatidate cytidylyltransferase: cdsA (MGAS1882_1582).
* Dihydrolipoylprotein <=> Enzyme N6-(dihydrolipoyl)lysine. Dihydrolipoylprotein + Lipoyl-carrier protein E2 <=> Glycine cleavage system H + Enzyme N6-(dihydrolipoyl)lysine (R12432, EC 2.3.1.204). Catalysed by lipoyl-[GcvH]:protein N-lipoyltransferase: lplA.3 (MGAS1882_0926).
* 2-Oxoadipate <=> Glutaryl-CoA. 2-Oxoadipate + CoA + NAD+ <=> Glutaryl-CoA + CO2 + NADH + H+ (R01933, EC 1.2.1.-). Catalysed by dihydrolipoyl dehydrogenase: acoL.
* Malonyl-[acyl-carrier protein] + Hexadecanoyl-[acp] <=> 3-Oxostearoyl-[acp]. Hexadecanoyl-[acp] + Malonyl-[acyl-carrier protein] <=> 3-Oxostearoyl-[acp] + Acyl-carrier protein + CO2 (R07762, EC 2.3.1.179). Catalysed by 3-oxoacyl-[acyl-carrier-protein] synthase II: fabF.
* (3R)-3-Hydroxyoctadecanoyl-[acyl-carrier protein] <=> (2E)-Octadecenoyl-[acp]. (3R)-3-Hydroxyoctadecanoyl-[acyl-carrier protein] <=> (2E)-Octadecenoyl-[acp] + H2O (R07764, EC 2.3.1.-, 4.2.1.-). Catalysed by 3-hydroxyacyl-[acyl-carrier-protein] dehydratase: fabZ.
* (2E)-Octadecenoyl-[acp] <=> Octadecanoyl-[acyl-carrier protein]. (2E)-Octadecenoyl-[acp] + NADH + H+ <=> Octadecanoyl-[acyl-carrier protein] + NAD+ (R07765, EC 1.3.1.9). Catalysed by enoyl-[acyl-carrier protein] reductase II: fabK.
* Octanoic acid <=> [Lipoyl-carrier protein E2]-N6-octanoyl-L-lysine. ATP + Octanoic acid + Lipoyl-carrier protein E2 <=> [Lipoyl-carrier protein E2]-N6-octanoyl-L-lysine + AMP + Diphosphate (R12429, EC 6.3.1.20). Catalysed by lipoate---protein ligase: lplA (MGAS1882_0781), lplA.2 (MGAS1882_0920).
* Retinol <=> Retinal. Retinol + NAD+ <=> Retinal + NADH + H+ (R02124, EC 1.1.1.1). Catalysed by alcohol dehydrogenase, propanol-preferring: adh1 (MGAS1882_0061).
* CoA <=> Acyl-carrier protein. CoA + Apo-[acyl-carrier protein] <=> Adenosine 3',5'-bisphosphate + Acyl-carrier protein (R01625, EC 2.7.8.7). Catalysed by holo-[acyl-carrier protein] synthase: acpS (MGAS1882_1440).
* Butanoyl-CoA <=> Acetoacetyl-CoA. Butanoyl-CoA + Acetoacetate <=> Butanoic acid + Acetoacetyl-CoA (R01365, EC 2.8.3.9). Catalysed by acetate CoA/acetoacetate CoA-transferase alpha subunit: atoD.1 (MGAS1882_0156), atoD.2 (MGAS1882_1302); acetate CoA/acetoacetate CoA-transferase beta subunit: atoA.1 (MGAS1882_0157), atoA.2 (MGAS1882_1303).
* Acetoacetyl-CoA <=> Acetoacetate. Acetoacetyl-CoA + Acetate <=> Acetoacetate + Acetyl-CoA (R01359, EC 2.8.3.8). Catalysed by acetate CoA/acetoacetate CoA-transferase alpha subunit: atoD.1, atoD.2; acetate CoA/acetoacetate CoA-transferase beta subunit: atoA.1, atoA.2.
* Propanoyl-CoA <=> Propanoyl phosphate. Propanoyl-CoA + Orthophosphate <=> Propanoyl phosphate + CoA (R00921, EC 2.3.1.8). Catalysed by phosphate acetyltransferase: eutD.
* L-Glutamate <=> L-Glutamine. L-Glutamine + H2O <=> L-Glutamate + Ammonia (R00256, EC 6.3.5.5). Catalysed by carbamoyl-phosphate synthase large subunit: carB; carbamoyl-phosphate synthase small subunit: carA.
* L-Glutamate <=> D-Glutamate (R00260, EC 5.1.1.3). Catalysed by glutamate racemase: glr (MGAS1882_0329).
* Pyridoxine <=> Pyridoxine phosphate. ATP + Pyridoxine <=> ADP + Pyridoxine phosphate (R01909, EC 2.7.1.35). Catalysed by pyridoxine kinase: pdxK (MGAS1882_0915), thiD (MGAS1882_1521).
* Ammonia <=> Carbamoyl phosphate. ATP + Ammonia + HCO3- <=> ADP + Carbamoyl phosphate + H2O (R00150, EC 2.7.2.2). Catalysed by carbamate kinase: arcC (MGAS1882_1213).
* Pyruvate <=> Acetyl-CoA. Pyruvate + CoA + NAD+ <=> Acetyl-CoA + CO2 + NADH + H+ (R00209, EC 1.2.1.104). Catalysed by pyruvate dehydrogenase E1 component subunit alpha: acoA (MGAS1882_0774); pyruvate dehydrogenase E1 component subunit beta: acoB (MGAS1882_0775); dihydrolipoyl dehydrogenase: acoL; pyruvate dehydrogenase E2 component (dihydrolipoyllysine-residue acetyltransferase): acoC (MGAS1882_0776).
* Pyruvate <=> Acetyl-CoA. Acetyl-CoA + Formate <=> CoA + Pyruvate (R00212, EC 2.3.1.54). Catalysed by formate C-acetyltransferase: pfl (MGAS1882_1473).
* Pyruvate <=> (S)-Lactate. (S)-Lactate + NAD+ <=> Pyruvate + NADH + H+ (R00703, EC 1.1.1.27). Catalysed by L-lactate dehydrogenase: ldh (MGAS1882_0868).
* Pyruvate <=> (R)-Lactate. (R)-Lactate + NAD+ <=> Pyruvate + NADH + H+ (R00704, EC 1.1.1.28). Catalysed by D-lactate dehydrogenase: ldhA (MGAS1882_0883).
* D-Alanine <=> D-Alanyl-D-alanine. ATP + 2 D-Alanine <=> ADP + Orthophosphate + D-Alanyl-D-alanine (R01150, EC 6.3.2.4). Catalysed by D-alanine-D-alanine ligase: ddl (MGAS1882_1092).
* D-Alanine <=> O-D-Alanyl-poly(ribitol phosphate). ATP + D-Alanine + Poly(ribitol phosphate) <=> AMP + Diphosphate + O-D-Alanyl-poly(ribitol phosphate) (R02718, EC 6.1.1.13). Catalysed by D-alanine--poly(phosphoribitol) ligase subunit 1: dltA (MGAS1882_1007); D-alanine--poly(phosphoribitol) ligase subunit 2: dltC (MGAS1882_1005).
* L-Cysteine + [Enzyme]-cysteine <=> [Enzyme]-S-sulfanylcysteine. [Enzyme]-cysteine + L-Cysteine <=> [Enzyme]-S-sulfanylcysteine + L-Alanine (R07460, EC 2.8.1.7). Catalysed by cysteine desulfurase: nifS (MGAS1882_0654), csdA (MGAS1882_0841).
* Phosphoenolpyruvate <=> Pyruvate. Nucleoside triphosphate + Pyruvate <=> NDP + Phosphoenolpyruvate (R02320, EC 2.7.1.40). Catalysed by pyruvate kinase: pyk.
* Oxaloacetate <=> Pyruvate. Oxaloacetate + 2 Sodium cation <=> Pyruvate + CO2 + 2 Sodium cation (R12212, EC 7.2.4.2). Catalysed by oxaloacetate decarboxylase (Na+ extruding) subunit alpha: oadA.1 (MGAS1882_0887), oadA.2 (MGAS1882_0902); oxaloacetate decarboxylase (Na+ extruding) subunit gamma: MGAS1882_0888; carboxybiotin decarboxylase: oadB.1 (MGAS1882_0890), oadB.2 (MGAS1882_0896).
* 2-Oxoglutarate <=> Succinyl-CoA. 2-Oxoglutarate + CoA + NAD+ <=> Succinyl-CoA + CO2 + NADH + H+ (R08549, EC 1.2.1.105). Catalysed by dihydrolipoyl dehydrogenase: acoL.
* GTP <=> Guanosine 3'-diphosphate 5'-triphosphate. ATP + GTP <=> AMP + Guanosine 3'-diphosphate 5'-triphosphate (R00429, EC 2.7.6.5). Catalysed by GTP diphosphokinase / guanosine-3',5'-bis(diphosphate) 3'-diphosphatase: relA (MGAS1882_1592); GTP pyrophosphokinase: MGAS1882_0700.
* Guanosine 3',5'-bis(diphosphate) <=> GDP. Guanosine 3',5'-bis(diphosphate) + H2O <=> GDP + Diphosphate (R00336, EC 3.1.7.2). Catalysed by GTP diphosphokinase / guanosine-3',5'-bis(diphosphate) 3'-diphosphatase: relA.
* GDP <=> GTP. GTP + Pyruvate <=> GDP + Phosphoenolpyruvate (R00430, EC 2.7.1.40). Catalysed by pyruvate kinase: pyk.
* Guanine <=> GMP. GMP + Diphosphate <=> Guanine + 5-Phospho-alpha-D-ribose 1-diphosphate (R01229, EC 2.4.2.22, 2.4.2.8). Catalysed by hypoxanthine phosphoribosyltransferase: hpt (MGAS1882_0012); xanthine phosphoribosyltransferase: xpt (MGAS1882_0853).
* Xanthine <=> Xanthosine 5'-phosphate. Xanthosine 5'-phosphate + Diphosphate <=> Xanthine + 5-Phospho-alpha-D-ribose 1-diphosphate (R02142, EC 2.4.2.22, 2.4.2.8). Catalysed by hypoxanthine phosphoribosyltransferase: hpt; xanthine phosphoribosyltransferase: xpt.
* Xanthosine <=> Xanthine. Xanthosine + Orthophosphate <=> Xanthine + alpha-D-Ribose 1-phosphate (R02297, EC 2.4.2.1). Catalysed by purine-nucleoside phosphorylase: punA; purine-nucleoside phosphorylase: deoD.
* Deoxyguanosine <=> Guanine. Deoxyguanosine + Orthophosphate <=> Guanine + 2-Deoxy-D-ribose 1-phosphate (R01969, EC 2.4.2.1). Catalysed by purine-nucleoside phosphorylase: punA; purine-nucleoside phosphorylase: deoD.
* GTP <=> dGTP. GTP + Formate <=> dGTP + CO2 + H2O (R11633, EC 1.1.98.6). Catalysed by ribonucleoside-triphosphate reductase (formate): nrdD (MGAS1882_1699).
* Dihydrofolate <=> Folate. Dihydrofolate + NAD+ <=> Folate + NADH + H+ (R02235, EC 1.5.1.3). Catalysed by dihydrofolate reductase: folA.
* Folate <=> Tetrahydrofolate. Tetrahydrofolate + 2 NAD+ <=> Folate + 2 NADH + 2 H+ (R00937, EC 1.5.1.3). Catalysed by dihydrofolate reductase: folA.
* Tetrahydrofolate <=> Folinic acid. Folinic acid + L-Glutamate <=> Tetrahydrofolate + N-Formyl-L-glutamate (R03189, EC 2.1.2.5). Catalysed by glutamate formiminotransferase / 5-formyltetrahydrofolate cyclo-ligase: fctD.
* Folinic acid <=> 5,10-Methenyltetrahydrofolate. ATP + Folinic acid + H+ <=> ADP + Orthophosphate + 5,10-Methenyltetrahydrofolate (R02301, EC 6.3.3.2). Catalysed by glutamate formiminotransferase / 5-formyltetrahydrofolate cyclo-ligase: fctD.
* Tetrahydrofolate <=> 10-Formyltetrahydrofolate. L-Methionyl-tRNA + 10-Formyltetrahydrofolate <=> Tetrahydrofolate + N-Formylmethionyl-tRNA (R03940, EC 2.1.2.9). Catalysed by methionyl-tRNA formyltransferase: fmt (MGAS1882_1295).
* Tetrahydrofolate <=> 5,10-Methenyltetrahydrofolate. 5'-Phosphoribosylglycinamide + 5,10-Methenyltetrahydrofolate + H2O <=> 5'-Phosphoribosyl-N-formylglycinamide + Tetrahydrofolate (R04326, EC 2.1.2.2). Catalysed by phosphoribosylglycinamide formyltransferase 1: purN.
* Folate <=> Tetrahydrofolate. Tetrahydrofolate + 2 NADP+ <=> Folate + 2 NADPH + 2 H+ (R00940, EC 1.5.1.3). Catalysed by dihydrofolate reductase: folA.
* Dihydrofolate <=> Folate. Dihydrofolate + NADP+ <=> Folate + NADPH + H+ (R02236, EC 1.5.1.3). Catalysed by dihydrofolate reductase: folA.
* Adenosine <=> Adenine. Adenosine + Orthophosphate <=> Adenine + alpha-D-Ribose 1-phosphate (R01561, EC 2.4.2.1). Catalysed by purine-nucleoside phosphorylase: punA; purine-nucleoside phosphorylase: deoD.
* AMP <=> Adenine. AMP + Diphosphate <=> Adenine + 5-Phospho-alpha-D-ribose 1-diphosphate (R00190, EC 2.4.2.7). Catalysed by adenine phosphoribosyltransferase: apt (MGAS1882_0753).
* dATP <=> dADP. dATP + Pyruvate <=> dADP + Phosphoenolpyruvate (R01138, EC 2.7.1.40). Catalysed by pyruvate kinase: pyk.
* dADP <=> dAMP. ATP + dAMP <=> ADP + dADP (R01547, EC 2.7.4.3). Catalysed by adenylate kinase: adk.
* Deoxyadenosine <=> Adenine. Deoxyadenosine + Orthophosphate <=> Adenine + 2-Deoxy-D-ribose 1-phosphate (R02557, EC 2.4.2.1). Catalysed by purine-nucleoside phosphorylase: punA; purine-nucleoside phosphorylase: deoD.
* ATP <=> dATP. ATP + Formate <=> dATP + CO2 + H2O (R11634, EC 1.1.98.6). Catalysed by ribonucleoside-triphosphate reductase (formate): nrdD.
* 1-(5'-Phosphoribosyl)-5-amino-4-imidazolecarboxamide <=> 5-Amino-4-imidazolecarboxyamide. 1-(5'-Phosphoribosyl)-5-amino-4-imidazolecarboxamide + Diphosphate <=> 5-Amino-4-imidazolecarboxyamide + 5-Phospho-alpha-D-ribose 1-diphosphate (R04378, EC 2.4.2.7). Catalysed by adenine phosphoribosyltransferase: apt.
* Hypoxanthine <=> Deoxyinosine. Deoxyinosine + Orthophosphate <=> Hypoxanthine + 2-Deoxy-D-ribose 1-phosphate (R02748, EC 2.4.2.1). Catalysed by purine-nucleoside phosphorylase: punA; purine-nucleoside phosphorylase: deoD.
* IMP <=> Hypoxanthine. IMP + Diphosphate <=> Hypoxanthine + 5-Phospho-alpha-D-ribose 1-diphosphate (R01132, EC 2.4.2.8). Catalysed by hypoxanthine phosphoribosyltransferase: hpt.
* Dimethylallyl diphosphate <=> tRNA containing 6-isopentenyladenosine. Dimethylallyl diphosphate + tRNA adenine <=> Diphosphate + tRNA containing 6-isopentenyladenosine (R01122, EC 2.5.1.75). Catalysed by tRNA dimethylallyltransferase: miaA (MGAS1882_0747).
* 3-Methyl-2-oxobutanoic acid <=> L-Valine. L-Valine + Pyruvate <=> 3-Methyl-2-oxobutanoic acid + L-Alanine (R01215, EC 2.6.1.66). Catalysed by alanine-synthesizing transaminase: MGAS1882_1420.
* 2-Oxobutanoate <=> Propanoyl-CoA. 2-Oxobutanoate + CoA <=> Propanoyl-CoA + Formate (R06987, EC 2.3.1.54). Catalysed by formate C-acetyltransferase: pfl.
* D-Fructose <=> D-Fructose 6-phosphate. ATP + D-Fructose <=> ADP + D-Fructose 6-phosphate (R00760, EC 2.7.1.4). Catalysed by fructokinase: scrK (MGAS1882_1443).
* D-Fructose 1-phosphate <=> Glycerone phosphate. D-Fructose 1-phosphate <=> Glycerone phosphate + D-Glyceraldehyde (R02568, EC 4.1.2.13). Catalysed by fructose-bisphosphate aldolase, class II: fba.
* D-Fructose 1-phosphate <=> D-Fructose 1,6-bisphosphate. ATP + D-Fructose 1-phosphate <=> ADP + D-Fructose 1,6-bisphosphate (R13203, EC 2.7.1.56). Catalysed by 1-phosphofructokinase: fruK (MGAS1882_0684).
* D-Mannose <=> D-Mannose 6-phosphate. Protein N(pi)-phospho-L-histidine + D-Mannose <=> Protein histidine + D-Mannose 6-phosphate (R02630, EC 2.7.1.191). Catalysed by mannose PTS system EIIA component: manX (MGAS1882_0802); mannose PTS system EIIAB component: manL (MGAS1882_1385); mannose PTS system EIIC component: manY (MGAS1882_0804), manM (MGAS1882_1386); mannose PTS system EIID component: manZ (MGAS1882_0805), manN (MGAS1882_1387).
* D-Fructose <=> D-Fructose 1-phosphate. Protein N(pi)-phospho-L-histidine + D-Fructose <=> Protein histidine + D-Fructose 1-phosphate (R03232, EC 2.7.1.202). Catalysed by fructose PTS system EIIBC or EIIC component: fruA (MGAS1882_0685).
* beta-D-Glucose <=> beta-D-Glucose 6-phosphate. ATP + beta-D-Glucose <=> ADP + beta-D-Glucose 6-phosphate (R01600, EC 2.7.1.2). Catalysed by glucokinase: MGAS1882_1202.
* Cytidine <=> Uridine. Cytidine + H2O <=> Uridine + Ammonia (R01878, EC 3.5.4.5). Catalysed by cytidine deaminase: cdd (MGAS1882_0935).
* CMP <=> Cytidine. ATP + Cytidine <=> ADP + CMP (R00513, EC 2.7.1.48). Catalysed by uridine kinase: udk (MGAS1882_1051).
* CMP <=> Cytidine. UTP + Cytidine <=> UDP + CMP (R00516). Catalysed by uridine kinase: udk.
* CMP <=> Cytidine. GTP + Cytidine <=> GDP + CMP (R00517, EC 2.7.1.48). Catalysed by uridine kinase: udk.
* CMP <=> Cytidine. dATP + Cytidine <=> dADP + CMP (R01548). Catalysed by uridine kinase: udk.
* CMP <=> Cytidine. dGTP + Cytidine <=> dGDP + CMP (R02091). Catalysed by uridine kinase: udk.
* CMP <=> Cytidine. dCTP + Cytidine <=> dCDP + CMP (R02371). Catalysed by uridine kinase: udk.
* CMP <=> Cytidine. dUTP + Cytidine <=> dUDP + CMP (R02372). Catalysed by uridine kinase: udk.
* CDP <=> CMP. ATP + CMP <=> ADP + CDP (R00512, EC 2.7.4.25). Catalysed by CMP/dCMP kinase: cmk (MGAS1882_0642).
* dUDP <=> dUMP. ATP + dUMP <=> ADP + dUDP (R02098, EC 2.7.4.9). Catalysed by dTMP kinase: tmk.
* dUMP <=> dCMP. dCMP + H2O <=> dUMP + Ammonia (R01663, EC 3.5.4.12). Catalysed by dCMP deaminase: comEB (MGAS1882_1452).
* dUTP <=> UTP. UTP + Formate <=> dUTP + CO2 + H2O (R11635, EC 1.1.98.6). Catalysed by ribonucleoside-triphosphate reductase (formate): nrdD.
* CTP <=> dCTP. CTP + Formate <=> dCTP + CO2 + H2O (R11636, EC 1.1.98.6). Catalysed by ribonucleoside-triphosphate reductase (formate): nrdD.
* Glutaconyl-1-CoA <=> Crotonoyl-CoA. Glutaconyl-1-CoA <=> Crotonoyl-CoA + CO2 (R03028, EC 1.3.8.6, 7.2.4.5). Catalysed by carboxybiotin decarboxylase: oadB.1, oadB.2.
* L-Serine <=> Dehydroalanine. L-Serine <=> Dehydroalanine + H2O (R00590, EC 4.3.1.17). Catalysed by L-serine dehydratase: sdhB, sdhA.
* L-Serine <=> 5,10-Methylenetetrahydromethanopterin. L-Serine + 5,6,7,8-Tetrahydromethanopterin <=> 5,10-Methylenetetrahydromethanopterin + Glycine + H2O (R09099, EC 2.1.2.1). Catalysed by glycine hydroxymethyltransferase: glyA.
* Hydroxyproline <=> L-1-Pyrroline-3-hydroxy-5-carboxylate. Hydroxyproline + NAD+ <=> L-1-Pyrroline-3-hydroxy-5-carboxylate + NADH + H+ (R03291, EC 1.5.1.2). Catalysed by pyrroline-5-carboxylate reductase: proC.
